A KEGG organism pathway
Organism: Merops nubicus (carmine bee-eater) (Eukaryotes > Animals > Birds > other Telluraves)
The steps and any description are KEGG's general ones. This genome's genes are matched to them by orthology.

Reaction sequence 1 (genes listed for only part of it):
(1) Oxaloacetate + Acetyl-CoA => Citrate. Reaction R00351. No gene is listed for this step.
(2) Citrate => Isocitrate. Citrate <=> cis-Aconitate + H2O (R01325, EC 4.2.1.3). Catalysed by aconitate hydratase: ACO2 (103772071), ACO1 (103773505). Then: Isocitrate <=> cis-Aconitate + H2O (R01900, EC 4.2.1.3). Catalysed by aconitate hydratase: ACO2, ACO1. Alternatively: Citrate <=> Isocitrate (R01324, EC 4.2.1.3). Catalysed by aconitate hydratase: ACO2, ACO1.
(3) Isocitrate => 2-Oxoglutarate. Isocitrate + NADP+ <=> Oxalosuccinate + NADPH + H+ (R01899, EC 1.1.1.42). Catalysed by isocitrate dehydrogenase: IDH1 (103781988). Then: Oxalosuccinate <=> 2-Oxoglutarate + CO2 (R00268, EC 1.1.1.42). Catalysed by isocitrate dehydrogenase: IDH1. Alternatively: Isocitrate + NADP+ <=> 2-Oxoglutarate + CO2 + NADPH + H+ (R00267, EC 1.1.1.42). Catalysed by isocitrate dehydrogenase: IDH1. Alternatively: Isocitrate + NAD+ <=> 2-Oxoglutarate + CO2 + NADH + H+ (R00709, EC 1.1.1.41). Catalysed by isocitrate dehydrogenase (NAD+): IDH3A (103781421).

Further reactions:
- 3-Methyl-2-oxobutanoic acid <=> L-Valine. L-Valine + 2-Oxoglutarate <=> 3-Methyl-2-oxobutanoic acid + L-Glutamate (R01214, EC 2.6.1.42). Catalysed by branched-chain amino acid aminotransferase: 103771766.
- (S)-3-Methyl-2-oxopentanoic acid <=> L-Isoleucine. L-Isoleucine + 2-Oxoglutarate <=> (S)-3-Methyl-2-oxopentanoic acid + L-Glutamate (R02199, EC 2.6.1.42). Catalysed by branched-chain amino acid aminotransferase: 103771766.
- N-Acetylornithine => L-Ornithine. N-Acetylornithine + H2O <=> Acetate + L-Ornithine (R00669, EC 3.5.1.14). Catalysed by aminoacylase: ACY1 (103779811).
- 2-Oxoglutarate <=> L-Glutamate. L-Alanine + 2-Oxoglutarate <=> Pyruvate + L-Glutamate (R00258, EC 2.6.1.2). Catalysed by alanine transaminase: 103770756.
- Links 2-Oxoglutarate + L-Phenylalanine and L-Glutamate + Phenylpyruvate. L-Phenylalanine + 2-Oxoglutarate <=> Phenylpyruvate + L-Glutamate (R00694, EC 2.6.1.1). Catalysed by aspartate aminotransferase, cytoplasmic: GOT1 (103776517); aspartate aminotransferase, mitochondrial: GOT2 (103778577).
- Links 2-Oxoglutarate + L-Tyrosine and L-Glutamate + 3-(4-Hydroxyphenyl)pyruvate. L-Tyrosine + 2-Oxoglutarate <=> 3-(4-Hydroxyphenyl)pyruvate + L-Glutamate (R00734, EC 2.6.1.1). Catalysed by aspartate aminotransferase, cytoplasmic: GOT1; aspartate aminotransferase, mitochondrial: GOT2.
- 2-Oxoglutarate => Succinyl-CoA. 2-Oxoglutarate + CoA + NAD+ <=> Succinyl-CoA + CO2 + NADH + H+ (R08549, EC 1.2.1.105). Catalysed by 2-oxoglutarate dehydrogenase E1 component: OGDHL (103779893), 103780514; dihydrolipoyl dehydrogenase: DLD (103774457); 2-oxoglutarate dehydrogenase E2 component (dihydrolipoamide succinyltransferase): DLST (103768682).
- 2-Oxoadipate => Glutaryl-CoA. 2-Oxoadipate + CoA + NAD+ <=> Glutaryl-CoA + CO2 + NADH + H+ (R01933, EC 1.2.1.-). Catalysed by dihydrolipoyl dehydrogenase: DLD; 2-oxoglutarate dehydrogenase E2 component (dihydrolipoamide succinyltransferase): DLST; 2-oxoadipate dehydrogenase E1 component: DHTKD1 (103778515).
- 2-Oxoadipate <=> L-2-Aminoadipate. L-2-Aminoadipate + 2-Oxoglutarate <=> 2-Oxoadipate + L-Glutamate (R01939, EC 2.6.1.39). Catalysed by kynurenine/2-aminoadipate aminotransferase: AADAT (103767854).
- Pyruvate => Acetyl-CoA. Pyruvate + CoA + NAD+ <=> Acetyl-CoA + CO2 + NADH + H+ (R00209, EC 1.2.1.104). Catalysed by pyruvate dehydrogenase E1 component subunit alpha: PDHA1 (103778037); pyruvate dehydrogenase E1 component subunit beta: PDHB (103770768); dihydrolipoyl dehydrogenase: DLD; pyruvate dehydrogenase E2 component (dihydrolipoyllysine-residue acetyltransferase): DLAT (103781970).
- 3-Methyl-2-oxobutanoic acid => 2-Methylpropanoyl-CoA. 3-Methyl-2-oxobutanoic acid + CoA + NAD+ <=> 2-Methylpropanoyl-CoA + CO2 + NADH + H+ (R01210, EC 1.2.1.25). Catalysed by 2-oxoisovalerate dehydrogenase E1 component subunit beta: BCKDHB (103776804); dihydrolipoyl dehydrogenase: DLD; 2-oxoisovalerate dehydrogenase E2 component (dihydrolipoyl transacylase): DBT (103770879).
- 2-Oxobutanoate <=> (S)-2-Aminobutanoate. (S)-2-Aminobutanoate + 2-Oxoglutarate <=> 2-Oxobutanoate + L-Glutamate (R10991, EC 2.6.1.42). Catalysed by branched-chain amino acid aminotransferase: 103771766.
- 2-Oxobutanoate <=> (S)-2-Aminobutanoate. L-Alanine + 2-Oxobutanoate <=> Pyruvate + (S)-2-Aminobutanoate (R10992, EC 2.6.1.44). Catalysed by alanine-glyoxylate transaminase / (R)-3-amino-2-methylpropionate-pyruvate transaminase: AGXT2 (103773778).
- (S)-3-Methyl-2-oxopentanoic acid => (S)-2-Methylbutanoyl-CoA. (S)-3-Methyl-2-oxopentanoic acid + CoA + NAD+ <=> (S)-2-Methylbutanoyl-CoA + CO2 + NADH + H+ (R03171, EC 1.2.1.25). Catalysed by 2-oxoisovalerate dehydrogenase E1 component subunit beta: BCKDHB; dihydrolipoyl dehydrogenase: DLD; 2-oxoisovalerate dehydrogenase E2 component (dihydrolipoyl transacylase): DBT.
- Oxaloacetate <=> L-Aspartate. L-Aspartate + 2-Oxoglutarate <=> Oxaloacetate + L-Glutamate (R00355, EC 2.6.1.1). Catalysed by aspartate aminotransferase, cytoplasmic: GOT1; aspartate aminotransferase, mitochondrial: GOT2.
- 4-Methyl-2-oxopentanoate <=> L-Leucine. L-Leucine + 2-Oxoglutarate <=> 4-Methyl-2-oxopentanoate + L-Glutamate (R01090, EC 2.6.1.42). Catalysed by branched-chain amino acid aminotransferase: 103771766.
- 4-Methyl-2-oxopentanoate => 3-Methylbutanoyl-CoA. 4-Methyl-2-oxopentanoate + CoA + NAD+ <=> 3-Methylbutanoyl-CoA + CO2 + NADH + H+ (R01651, EC 1.2.1.25). Catalysed by 2-oxoisovalerate dehydrogenase E1 component subunit beta: BCKDHB; dihydrolipoyl dehydrogenase: DLD; 2-oxoisovalerate dehydrogenase E2 component (dihydrolipoyl transacylase): DBT.
- L-Alanine <=> Pyruvate. L-Alanine + Glyoxylate <=> Pyruvate + Glycine (R00369, EC 2.6.1.44). Catalysed by alanine-glyoxylate transaminase / (R)-3-amino-2-methylpropionate-pyruvate transaminase: AGXT2; alanine-glyoxylate transaminase / serine-glyoxylate transaminase / serine-pyruvate transaminase: AGXT (103776174).
- Links 2-Oxo-5-methylthiopentanoic acid and Homomethionine. 2-Oxo-5-methylthiopentanoic acid + L-Amino acid <=> Homomethionine + 2-Oxo acid (R08622, EC 2.6.1.-). Catalysed by branched-chain amino acid aminotransferase: 103771766.
- Links 2-Oxo-6-methylthiohexanoic acid and Dihomomethionine. 2-Oxo-6-methylthiohexanoic acid + L-Amino acid <=> Dihomomethionine + 2-Oxo acid (R08626, EC 2.6.1.-). Catalysed by branched-chain amino acid aminotransferase: 103771766.

Name of this pathway: 2-Oxocarboxylic acid metabolism - Merops nubicus (carmine bee-eater)
KEGG pathway mnb01210
Class: Pathway map

2-Oxocarboxylic acids, also called 2-oxo acids and alpha-keto acids, are the most elementary set of metabolites that includes pyruvate (2-oxopropanoate), 2-oxobutanoate, oxaloacetate (2-oxosuccinate) and 2-oxoglutarate. This diagram illustrates the architecture of chain extension and modification reaction modules for 2-oxocarboxylic acids. The chain extension module RM001 is a tricarboxylic pathway where acetyl-CoA derived carbon is used to extend the chain length by one. The chain modification modules RM002 (including RM032) and RM033, together with a reductive amination step (RC00006 or RC00036), generate basic and branched-chain amino acids, respectively. The modification module RM030 is used in the biosynthesis of glucosinolates, a class of plant secondary metabolites, for conversion to oxime followed by addition of thio-glucose moiety. Furthermore, the chain extension from 2-oxoadipate to 2-oxosuberate is followed by coenzyme B biosynthesis in methonogenic archaea.

Modules complete in this genome:
- Pyruvate oxidation, pyruvate => acetyl-CoA (M00307)
